De Novo Triacylglycerol Biosynthesis TG(a-21:0/i-13:0/i-21:0) (SMP0038442, PW039346)

Organism: Homo sapiens
Category: Metabolic

Description:
A triglyceride (TG, triacylglycerol, TAG, or triacylglyceride) is an ester derived from glycerol and three fatty acids. Triglycerides are the main constituents of body fat in humans and other animals, as well as vegetable fat. They are also present in the blood to enable the bidirectional transference of adipose fat and blood glucose from the liver, and are a major component of human skin oils. (Wikipedia) De novo biosynthesis of triglycerides is also known as the phosphatidic acid pathway, and it is mainly associated with the liver and adipose tissue. All membrane-localized enzymes are coloured dark green in the image. First, dihydroxyacetone phosphate (or glycerone phosphate) from glycolysis is used by the cytosolic enzyme glycerol-3-phosphate dehydrogenase [NAD(+)] to synthesize sn-glycerol 3-phosphate. Second, the mitochondrial outer membrane enzyme glycerol-3-phosphate acyltransferase esterifies an acyl-group to the sn-1 position of sn-glycerol 3-phosphate to form 1-acyl-sn-glycerol 3-phosphate (lysophosphatidic acid or LPA). The next three steps are localized to the endoplasmic reticulum membrane. The enzyme 1-acyl-sn-glycerol-3-phosphate acyltransferase converts LPA into phosphatidic acid (1,2-diacyl-sn-glycerol 3-phosphate) by esterifying an acyl-group to the sn-2 position of the glycerol backbone. Next, magnesium-dependent phosphatidate phosphatase catalyzes the conversion of phosphatidic acid into diacylglycerol. Last, the enzyme diacylglycerol O-acyltransferase synthesizes triacylglycerol from diacylglycerol and a fatty acyl-CoA.

Proteins:
Glycerol-3-phosphate acyltransferase 1, mitochondrial (GPAM, Q9HCL2); Glycerol-3-phosphate dehydrogenase [NAD(+)], cytoplasmic (GPD1, P21695); 1-acyl-sn-glycerol-3-phosphate acyltransferase alpha (AGPAT1, Q99943); Diacylglycerol O-acyltransferase 1 (DGAT1, O75907); Phosphatidate phosphatase LPIN1 (LPIN1, Q14693)

Metabolites:
Anteisoheneicosanoyl-CoA; Coenzyme A; DG(a-21:0/i-13:0/0:0); Dihydroxyacetone phosphate; Glycerol 3-phosphate; Hydrogen Ion; Isoheneicosanoyl-CoA; Isotridecanoyl-CoA; LPA(a-21:0/0:0); NAD; NADH; PA(a-21:0/i-13:0); Phosphate; TG(a-21:0/i-13:0/i-21:0); Water

Reactions:
1. NADH + Dihydroxyacetone phosphate + Hydrogen Ion => NAD + Glycerol 3-phosphate; enzyme: Glycerol-3-phosphate dehydrogenase [NAD(+)], cytoplasmic (GPD1)
2. Anteisoheneicosanoyl-CoA + Glycerol 3-phosphate => Coenzyme A + LPA(a-21:0/0:0); enzyme: Glycerol-3-phosphate acyltransferase 1, mitochondrial (GPAM)
3. Isotridecanoyl-CoA + LPA(a-21:0/0:0) => Coenzyme A + PA(a-21:0/i-13:0); enzyme: 1-acyl-sn-glycerol-3-phosphate acyltransferase alpha (AGPAT1)
4. Water + PA(a-21:0/i-13:0) => DG(a-21:0/i-13:0/0:0) + Phosphate; enzyme: Phosphatidate phosphatase LPIN1 (LPIN1)
5. DG(a-21:0/i-13:0/0:0) + Isoheneicosanoyl-CoA => Coenzyme A + TG(a-21:0/i-13:0/i-21:0); enzyme: Diacylglycerol O-acyltransferase 1 (DGAT1)

Linked pathways:
Glycolysis via Dihydroxyacetone phosphate

References:
PMID 18238778, PMID 21873652, PMID 16214399, PMID 8944226, PMID 24549054, PMID 7772607, PMID 14702039, PMID 17974005